# Base excision repair - Streptococcus salivarius JIM8777
KEGG pathway stj03410
Organism: Streptococcus salivarius JIM8777 (Prokaryotes > Bacteria > Bacilli > Streptococcus)
Derived from the reference map by orthology, which does not show that the pathway is active here.
Only part of this genome's gene assignments is listed here.
Class: Genetic Information Processing > Replication and repair

Genes:
- exoA (SALIVA_1604): exodeoxyribonuclease [K01142; EC 3.1.11.2]
- tag (SALIVA_0069): DNA-3-methyladenine glycosylase (3-methyladenine-DNA glycosidase) (TAG) [K01246; EC 3.2.2.20]
- SALIVA_1610: DNA ligase (Polydeoxyribonucleotide synthase [NAD+]) [K01972; EC 6.5.1.2]
- polA (SALIVA_1831): DNA polymerase I [K02335; EC 2.7.7.7]
- mutY (SALIVA_1827): A/G-specific adenine glycosylase [K03575; EC 3.2.2.31]
- ung (SALIVA_1061): uracil-DNA glycosylase [K03648; EC 3.2.2.27]
- recJ (SALIVA_0865): single-stranded-DNA-specific exonuclease [K07462; EC 3.1.-.-]
- mutM (SALIVA_0632): formamidopyrimidine-DNA glycosylase (EC 3.2.2.23) (fapy-DNA glycosylase) (DNA-(apurinic or apyrimidinic site) lyase mutM) (AP lyase mutM) [K10563; EC 3.2.2.23, 4.2.99.18]
- nth (SALIVA_0869): putative endonuclease III (DNA-(apurinic or apyrimidinic site) lyase) [K10773; EC 3.2.2.-, 4.2.99.18]
